Psychrobacter_sp_A19_bc63_testmultiplegenomes (TheMEMOLab/SalmonMicrobialGenomeAtlas_SMGA): Glutathione metabolism
Organism: an organism or community that the file does not name
8 reactions and 11 genes.

1. (5-Glutamyl)-peptide:amino-acid 5-glutamyltransferase
   L-3-Cyanoalanine + L-glutamate + H+ ⇌ gamma-Glutamyl-beta-cyanoalanine + H2O  (cytosol)
   Genes: Psychrobacter_sp._A19_bc63__testmultiplegenomes.RAST.CDS.1858 or Psychrobacter_sp._A19_bc63__testmultiplegenomes.RAST.CDS.1859

2. (5-Glutamyl)-peptide:amino-acid 5-glutamyltransferase
   L-3-Cyanoalanine + L-glutamate + 2 H+ → gamma-Glutamyl-3-aminopropiononitrile + CO2 + H2O  (cytosol)
   Genes: Psychrobacter_sp._A19_bc63__testmultiplegenomes.RAST.CDS.1859 or Psychrobacter_sp._A19_bc63__testmultiplegenomes.RAST.CDS.1858

3. Alanyl Aminopeptidase (Cys-Gly), EC 3.4.11.1, 3.4.11.2, 3.4.11.23
   L-cysteinylglycine + H2O → L-cysteine + Glycine  (cytosol)
   Genes: Psychrobacter_sp._A19_bc63__testmultiplegenomes.RAST.CDS.492 or Psychrobacter_sp._A19_bc63__testmultiplegenomes.RAST.CDS.1465 or Psychrobacter_sp._A19_bc63__testmultiplegenomes.RAST.CDS.3597

4. Gamma-Glutamylcysteine Synthetase, EC 6.3.2.2
   ATP + L-cysteine + L-glutamate → ADP + gamma-L-Glutamyl-L-cysteine + H+ + phosphate  (cytosol)
   Genes: Psychrobacter_sp._A19_bc63__testmultiplegenomes.RAST.CDS.3585

5. Glutathione Synthetase, EC 6.3.2.3
   ATP + gamma-L-Glutamyl-L-cysteine + Glycine → ADP + Reduced glutathione + H+ + phosphate  (cytosol)
   Genes: Psychrobacter_sp._A19_bc63__testmultiplegenomes.RAST.CDS.2763 or Psychrobacter_sp._A19_bc63__testmultiplegenomes.RAST.CDS.2762 or Psychrobacter_sp._A19_bc63__testmultiplegenomes.RAST.CDS.2761

6. Glutathione Peroxidase
   2 Reduced glutathione + Hydrogen peroxide → Oxidized glutathione + 2 H2O  (cytosol)
   Genes: Psychrobacter_sp._A19_bc63__testmultiplegenomes.RAST.CDS.1039

7. glutathione disulfide reductase
   2 Reduced glutathione + NADP+ ⇌ Oxidized glutathione + H+ + NADPH  (cytosol)
   Genes: Psychrobacter_sp._A19_bc63__testmultiplegenomes.RAST.CDS.2670

8. Gamma-glutamyltransferase
   L-cysteinylglycine + L-glutamate → Reduced glutathione + H2O  (cytosol)
   Genes: Psychrobacter_sp._A19_bc63__testmultiplegenomes.RAST.CDS.1858 or Psychrobacter_sp._A19_bc63__testmultiplegenomes.RAST.CDS.1859

Genes: Psychrobacter_sp._A19_bc63__testmultiplegenomes.RAST.CDS.1858, Psychrobacter_sp._A19_bc63__testmultiplegenomes.RAST.CDS.1859, Psychrobacter_sp._A19_bc63__testmultiplegenomes.RAST.CDS.492, Psychrobacter_sp._A19_bc63__testmultiplegenomes.RAST.CDS.1465, Psychrobacter_sp._A19_bc63__testmultiplegenomes.RAST.CDS.3597, Psychrobacter_sp._A19_bc63__testmultiplegenomes.RAST.CDS.3585, Psychrobacter_sp._A19_bc63__testmultiplegenomes.RAST.CDS.1039, Psychrobacter_sp._A19_bc63__testmultiplegenomes.RAST.CDS.2670, Psychrobacter_sp._A19_bc63__testmultiplegenomes.RAST.CDS.2763, Psychrobacter_sp._A19_bc63__testmultiplegenomes.RAST.CDS.2762, Psychrobacter_sp._A19_bc63__testmultiplegenomes.RAST.CDS.2761